One subsystem of EMBL GEMs Methylobacterium radiotolerans JCM 2831, a genome-scale metabolic model of Methylobacterium radiotolerans JCM 2831: 13 reactions and 22 genes.
The model file names no subsystems; reactions are grouped by the subsystem or pathway that their identifiers have in BiGG, VMH, KEGG or MetaCyc, so a group may be only a fragment of its pathway.

- L-Aspartate + ATP <=> 4-Phospho-L-aspartate + ADP in the cytosol. Aspartate kinase (EC 2.7.2.4), encoded by MRAD2831_RS32690 [WP_012317160_1].
- L-Aspartate 4-semialdehyde + NADP+ + Phosphate <=> 4-Phospho-L-aspartate + H+ + NADPH in the cytosol. Aspartate-semialdehyde dehydrogenase (EC 1.2.1.11), encoded by MRAD2831_RS32625 [WP_012317148_1].
- L-Allo-threonine + NADP+ <=> L-2-Amino-3-oxobutanoate + H+ + NADPH in the cytosol. L-allo-threonine dehydrogenase (EC 1.1.1.381), encoded by MRAD2831_RS42405 [WP_012319084_1] or MRAD2831_RS59165 [WP_012322390_1].
- L-Homoserine + NADP+ <=> L-Aspartate 4-semialdehyde + H+ + NADPH in the cytosol. Homoserine dehydrogenase (NADPH) (EC 1.1.1.3), encoded by MRAD2831_RS46460 [WP_012319872_1].
- L-Aspartate 4-semialdehyde + Pyruvate => 2,3-Dihydrodipicolinate + H+ + 2 H2O in the cytosol. Dihydrodipicolinate synthase, encoded by dapA [WP_012318871_1] or MRAD2831_RS41730 [WP_012318948_1] or MRAD2831_RS56350 [WP_012321836_1].
- 2,3-Dihydrodipicolinate + H+ + NADPH => NADP+ + 2,3,4,5-Tetrahydrodipicolinate in the cytosol. Dihydrodipicolinate reductase (NADPH) (EC 1.3.1.26), encoded by dapB [WP_012317140_1].
- H2O + Succinyl-CoA + 2,3,4,5-Tetrahydrodipicolinate => CoA + N-Succinyl-2-L-amino-6-oxoheptanedioate in the cytosol. Tetrahydrodipicolinate succinylase (EC 2.3.1.117), encoded by MRAD2831_RS37930 [WP_012318191_1] or dapD [WP_012321029_1] or MRAD2831_RS54835 [WP_012321531_1].
- 2-Oxoglutarate + N-Succinyl-LL-2,6-diaminoheptanedioate <=> L-Glutamate + N-Succinyl-2-L-amino-6-oxoheptanedioate in the cytosol. Succinyldiaminopimelate transaminase (EC 2.6.1.17), encoded by MRAD2831_RS43460 [WP_012319286_1] or WP_024828847.1.
- ATP + L-Homoserine => ADP + H+ + O-Phospho-L-homoserine in the cytosol. Homoserine kinase (EC 2.7.1.39), encoded by MRAD2831_RS53340 [WP_012321234_1].
- H2O + O-Phospho-L-homoserine => Phosphate + L-Threonine in the cytosol. Threonine synthase (EC 4.2.3.1), encoded by MRAD2831_RS39620 [WP_012318524_1] or thrC [WP_012318571_1].
- H2O + N-Succinyl-LL-2,6-diaminoheptanedioate => LL-2,6-Diaminoheptanedioate + Succinate in the cytosol. Succinyl-diaminopimelate desuccinylase (EC 3.5.1.18), encoded by MRAD2831_RS37380 [WP_012318082_1] or dapE [WP_012320096_1] or WP_081437761.1.
- LL-2,6-Diaminoheptanedioate <=> Meso-2,6-Diaminoheptanedioate in the cytosol. Diaminopimelate epimerase (EC 5.1.1.7), encoded by dapF [WP_041372428_1].
- Meso-2,6-Diaminoheptanedioate + H+ => CO2 + L-Lysine in the cytosol. Diaminopimelate decarboxylase (EC 4.1.1.20), encoded by lysA [WP_012320972_1].

Subsystem: Threonine and Lysine Metabolism